# Cardiolipin Biosynthesis CL(a-13:0/i-24:0/i-16:0/i-14:0)[rac] (SMP0494138)

Organism: Homo sapiens
Category: Metabolite Pathway / Metabolic

## Description
Cardiolipin (CL) is an important component of the inner mitochondrial membrane where it constitutes about 20% of the total lipid composition. It is essential for the optimal function of numerous enzymes that are involved in mitochondrial energy metabolism (Wikipedia). Cardiolipin biosynthesis occurs mainly in the mitochondria, but there also exists an alternative synthesis route for CDP-diacylglycerol that takes place in the endoplasmic reticulum. This second route may supplement this pathway. All membrane-localized enzymes are coloured dark green in the image. First, dihydroxyacetone phosphate (or glycerone phosphate) from glycolysis is used by the cytosolic enzyme glycerol-3-phosphate dehydrogenase [NAD(+)] to synthesize sn-glycerol 3-phosphate. Second, the mitochondrial outer membrane enzyme glycerol-3-phosphate acyltransferase esterifies an acyl-group to the sn-1 position of sn-glycerol 3-phosphate to form 1-acyl-sn-glycerol 3-phosphate (lysophosphatidic acid or LPA). Third, the enzyme 1-acyl-sn-glycerol-3-phosphate acyltransferase converts LPA into phosphatidic acid (PA or 1,2-diacyl-sn-glycerol 3-phosphate) by esterifying an acyl-group to the sn-2 position of the glycerol backbone. PA is then transferred to the inner mitochondrial membrane to continue cardiolipin synthesis. Fourth, magnesium-dependent phosphatidate cytidylyltransferase catalyzes the conversion of PA into CDP-diacylglycerol. Fifth, CDP-diacylglycerol--glycerol-3-phosphate 3-phosphatidyltransferase synthesizes phosphatidylglycerophosphate (PGP). Sixth, phosphatidylglycerophosphatase and protein-tyrosine phosphatase dephosphorylates PGP to form phosphatidylglycerol (PG). Last, cardiolipin synthase catalyzes the synthesis of cardiolipin by transferring a phosphatidyl group from a second CDP-diacylglycerol to PG. It requires a divalent metal cation cofactor.

## Proteins
Glycerol-3-phosphate dehydrogenase [NAD(+)], cytoplasmic (GPD1, P21695); 1-Acyl-sn-glycerol-3-phosphate acyltransferase epsilon (AGPAT5, Q9NUQ2); Phosphatidate cytidylyltransferase 2 (CDS2, O95674); CDP-diacylglycerol--glycerol-3-phosphate 3-phosphatidyltransferase, mitochondrial (PGS1, Q32NB8); Phosphatidylglycerophosphatase and protein-tyrosine phosphatase 1 (PTPMT1, Q8WUK0); Cardiolipin synthase (CRLS1, Q9UJA2); Glycerol-3-phosphate acyltransferase

## Genes in the diagram
GPAM

## Metabolites
Anteisotridecanoyl-CoA; CDP-DG(a-13:0/i-24:0); CDP-DG(i-16:0/i-14:0); Coenzyme A; Cytidine monophosphate; Cytidine triphosphate; Dihydroxyacetone phosphate; Glycerol 3-phosphate; Hydrogen Ion; Isotetracosanoyl-CoA; LysoPA(a-13:0/0:0); NAD; NADH; PA(a-13:0/i-24:0); PG(16:0/16:0); PGP(a-13:0/i-24:0); Phosphate; Pyrophosphate; Water

## Reactions among these elements
1. Dihydroxyacetone phosphate + NADH => Glycerol 3-phosphate + NAD; catalyst: Glycerol-3-phosphate dehydrogenase [NAD(+)], cytoplasmic (GPD1)
2. Anteisotridecanoyl-CoA + Glycerol 3-phosphate => Coenzyme A + LysoPA(a-13:0/0:0); catalyst: Glycerol-3-phosphate acyltransferase (GPAM)
3. LysoPA(a-13:0/0:0) + Isotetracosanoyl-CoA => PA(a-13:0/i-24:0) + Coenzyme A; catalyst: 1-Acyl-sn-glycerol-3-phosphate acyltransferase epsilon (AGPAT5)
4. Cytidine triphosphate + PA(a-13:0/i-24:0) => Pyrophosphate + CDP-DG(a-13:0/i-24:0); catalyst: Phosphatidate cytidylyltransferase 2 (CDS2)
5. CDP-DG(a-13:0/i-24:0) + Glycerol 3-phosphate => PGP(a-13:0/i-24:0) + Cytidine monophosphate; catalyst: CDP-diacylglycerol--glycerol-3-phosphate 3-phosphatidyltransferase, mitochondrial (PGS1)

## References
PMID 16678169, PMID 21173190, PMID 22409430, PMID 16460752, PMID 18238778, PMID 24549054, PMID 7772607, PMID 14702039, PMID 17974005